Cardiolipin Biosynthesis CL(16:0/20:2(11Z,14Z)/20:4(5Z,8Z,11Z,14Z)/20:2(11Z,14Z)) (SMP0281453)

Organism: Mus musculus
Category: Metabolite Pathway / Metabolic

Summary
Cardiolipin (CL) is an important component of the inner mitochondrial membrane where it constitutes about 20% of the total lipid composition. It is essential for the optimal function of numerous enzymes that are involved in mitochondrial energy metabolism (Wikipedia). Cardiolipin biosynthesis occurs mainly in the mitochondria, but there also exists an alternative synthesis route for CDP-diacylglycerol that takes place in the endoplasmic reticulum. This second route may supplement this pathway. All membrane-localized enzymes are coloured dark green in the image. First, dihydroxyacetone phosphate (or glycerone phosphate) from glycolysis is used by the cytosolic enzyme glycerol-3-phosphate dehydrogenase [NAD(+)] to synthesize sn-glycerol 3-phosphate. Second, the mitochondrial outer membrane enzyme glycerol-3-phosphate acyltransferase esterifies an acyl-group to the sn-1 position of sn-glycerol 3-phosphate to form 1-acyl-sn-glycerol 3-phosphate (lysophosphatidic acid or LPA). Third, the enzyme 1-acyl-sn-glycerol-3-phosphate acyltransferase converts LPA into phosphatidic acid (PA or 1,2-diacyl-sn-glycerol 3-phosphate) by esterifying an acyl-group to the sn-2 position of the glycerol backbone. PA is then transferred to the inner mitochondrial membrane to continue cardiolipin synthesis. Fourth, magnesium-dependent phosphatidate cytidylyltransferase catalyzes the conversion of PA into CDP-diacylglycerol. Fifth, CDP-diacylglycerol--glycerol-3-phosphate 3-phosphatidyltransferase synthesizes phosphatidylglycerophosphate (PGP). Sixth, phosphatidylglycerophosphatase and protein-tyrosine phosphatase dephosphorylates PGP to form phosphatidylglycerol (PG). Last, cardiolipin synthase catalyzes the synthesis of cardiolipin by transferring a phosphatidyl group from a second CDP-diacylglycerol to PG. It requires a divalent metal cation cofactor.

Reactions among these elements
1. Dihydroxyacetone phosphate + NADH => Glycerol 3-phosphate + NAD; enzyme: Glycerol-3-phosphate dehydrogenase [NAD(+)], cytoplasmic (Gpd1)
2. LysoPA(16:0/0:0) + Eicosadienoyl-CoA => Coenzyme A + PA(16:0/20:2(11Z,14Z)); enzyme: 1-Acyl-sn-glycerol-3-phosphate acyltransferase epsilon

Proteins
Glycerol-3-phosphate dehydrogenase [NAD(+)], cytoplasmic (Gpd1, P13707); Glycerol-3-phosphate dehydrogenase [NAD(+)], cytoplasmic (Gpd1, Q5DTS5); 1-Acyl-sn-glycerol-3-phosphate acyltransferase epsilon (Agpat5, Q9D1E8); 1-acyl-sn-glycerol-3-phosphate acyltransferase epsilon (Agpat5, Q8CGN6); Phosphatidate cytidylyltransferase 2 (Cds2, Q99L43); Phosphatidate cytidylyltransferase 2 (Cds2, Q6NSU1); CDP-diacylglycerol--glycerol-3-phosphate 3-phosphatidyltransferase, mitochondrial (Pgs1, Q8BHF7); CDP-diacylglycerol--glycerol-3-phosphate 3-phosphatidyltransferase, mitochondrial (Pgs1, Q8R4R7); Phosphatidylglycerophosphatase and protein-tyrosine phosphatase 1 (Ptpmt1, Q66GT5); Phosphatidylglycerophosphatase and protein-tyrosine phosphatase 1 (Ptpmt1, Q9D622); Glycerol-3-phosphate acyltransferase; Cardiolipin synthase

Genes in the diagram
Gpam, Crls1

Metabolites
CDP-DG(20:4(5Z,8Z,11Z,14Z)/20:2(11Z,14Z)); Coenzyme A; Cytidine monophosphate; Cytidine triphosphate; Dihydroxyacetone phosphate; Eicosadienoyl-CoA; Glycerol 3-phosphate; Hydrogen Ion; LysoPA(16:0/0:0); NAD; NADH; PA(16:0/20:2(11Z,14Z)); PG(16:0/16:0); Phosphate; Pyrophosphate; Water

References
PMID 3027100, PMID 3755721, PMID 3015943, PMID 1721057, PMID 16682971, PMID 16141072